L-isoleucine biosynthesis I (from threonine) in an organism or community that the file does not name
Subsystem of output_pathwaytools_HS (PaulineGHG/aucomana), a genome-scale metabolic model of an organism or community that the file does not name. It holds 7 reactions and 12 genes.

1. branched-chain-amino-acid transaminase
   L-isoleucine + 2-oxoglutarate <=> L-glutamate + (3S)-3-methyl-2-oxopentanoate  (cytosol)
   Genes: EcHS_A3987

2. L-serine ammonia-lyase
   L-threonine => (2Z)-2-aminobut-2-enoate + H2O + H+  (cytosol)
   Genes: (EcHS_A3989) or (EcHS_A3305) or (EcHS_A2941)

3. RXN-15121
   (2Z)-2-aminobut-2-enoate => 2-iminobutanoate  (cytosol)

4. RXN-15123
   2-iminobutanoate + H2O + H+ => 2-oxobutanoate + ammonium  (cytosol)

5. 2-aceto-2-hydroxy-butyrate synthase
   H+ + pyruvate + 2-oxobutanoate => (S)-2-aceto-2-hydroxybutanoate + CO2  (cytosol)
   Genes: (EcHS_A3884) or (EcHS_A0084) or (EcHS_A3883) or (EcHS_A0083) or (EcHS_A3985) or (EcHS_A3986)

6. ketol-acid reductoisomerase
   H+ + (S)-2-aceto-2-hydroxybutanoate + NADPH => (R)-2,3-dihydroxy-3-methylpentanoate + NADP+  (cytosol)
   Genes: EcHS_A3990

7. 2,3-Dihydroxy-3-methylvalerate dehydratase
   (R)-2,3-dihydroxy-3-methylpentanoate => H2O + (3S)-3-methyl-2-oxopentanoate  (cytosol)
   Genes: EcHS_A3988

Genes: EcHS_A3990, EcHS_A3884, EcHS_A0084, EcHS_A3883, EcHS_A0083, EcHS_A3985, EcHS_A3986, EcHS_A3987, EcHS_A3988, EcHS_A3989, EcHS_A3305, EcHS_A2941